bc1002 (lanl/metconsin): Purine metabolism
Organism: an organism or community that the file does not name
6 reactions.
The model file names no subsystems; reactions are grouped by the subsystem or pathway that their identifiers have in BiGG, VMH, KEGG or MetaCyc, so a group may be only a fragment of its pathway.

1. rxn04457
   5-Hydroxy-2-oxo-4-ureido-2,5-dihydro-1H-imidazole-5-carboxylate => CO2 + (R)-Allantoin  (cytosol)

2. ATP:AMP phosphotransferase, EC 2.7.4.3
   H+ + ATP + AMP => 2 ADP  (cytosol)

3. dGTP triphosphohydrolase, EC 3.1.5.1
   Deoxyguanosine + Triphosphate => dGTP + H2O  (cytosol)

4. ATP:GMP phosphotransferase, EC 2.7.4.8
   H+ + GMP + ATP => ADP + GDP  (cytosol)

5. ATP:GDP phosphotransferase, EC 2.7.4.6
   GDP + ATP => ADP + GTP  (cytosol)

6. ATP:adenosine 5'-phosphotransferase, EC 2.7.1.20, 2.7.1.74
   ATP + Adenosine => ADP + H+ + AMP  (cytosol)